Cardiolipin Biosynthesis CL(22:5(4Z,7Z,10Z,13Z,16Z)/22:5(7Z,10Z,13Z,16Z,19Z)/22:6(4Z,7Z,10Z,13Z,16Z,19Z)/18:0) (SMP0072429, PW073445)

Organism: Mus musculus
Category: Metabolic

Description
Cardiolipin (CL) is an important component of the inner mitochondrial membrane where it constitutes about 20% of the total lipid composition. It is essential for the optimal function of numerous enzymes that are involved in mitochondrial energy metabolism (Wikipedia). Cardiolipin biosynthesis occurs mainly in the mitochondria, but there also exists an alternative synthesis route for CDP-diacylglycerol that takes place in the endoplasmic reticulum. This second route may supplement this pathway. All membrane-localized enzymes are coloured dark green in the image. First, dihydroxyacetone phosphate (or glycerone phosphate) from glycolysis is used by the cytosolic enzyme glycerol-3-phosphate dehydrogenase [NAD(+)] to synthesize sn-glycerol 3-phosphate. Second, the mitochondrial outer membrane enzyme glycerol-3-phosphate acyltransferase esterifies an acyl-group to the sn-1 position of sn-glycerol 3-phosphate to form 1-acyl-sn-glycerol 3-phosphate (lysophosphatidic acid or LPA). Third, the enzyme 1-acyl-sn-glycerol-3-phosphate acyltransferase converts LPA into phosphatidic acid (PA or 1,2-diacyl-sn-glycerol 3-phosphate) by esterifying an acyl-group to the sn-2 position of the glycerol backbone. PA is then transferred to the inner mitochondrial membrane to continue cardiolipin synthesis. Fourth, magnesium-dependent phosphatidate cytidylyltransferase catalyzes the conversion of PA into CDP-diacylglycerol. Fifth, CDP-diacylglycerol--glycerol-3-phosphate 3-phosphatidyltransferase synthesizes phosphatidylglycerophosphate (PGP). Sixth, phosphatidylglycerophosphatase and protein-tyrosine phosphatase dephosphorylates PGP to form phosphatidylglycerol (PG). Last, cardiolipin synthase catalyzes the synthesis of cardiolipin by transferring a phosphatidyl group from a second CDP-diacylglycerol to PG. It requires a divalent metal cation cofactor.

Proteins
Glycerol-3-phosphate acyltransferase 1, mitochondrial (Gpam, Q61586); Phosphatidylglycerophosphatase and protein-tyrosine phosphatase 1 (Ptpmt1, Q66GT5); CDP-diacylglycerol--glycerol-3-phosphate 3-phosphatidyltransferase, mitochondrial (Pgs1, Q8BHF7); Phosphatidate cytidylyltransferase 2 (Cds2, Q99L43); 1-acyl-sn-glycerol-3-phosphate acyltransferase epsilon (Agpat5, Q9D1E8); Cardiolipin synthase (CMP-forming) (Crls1, Q80ZM8); Glycerol-3-phosphate dehydrogenase [NAD(+)], cytoplasmic (Gpd1, P13707)

Metabolites
CDP-DG(22:5(4Z,7Z,10Z,13Z,16Z)/22:5(7Z,10Z,13Z,16Z,19Z)); CDP-DG(22:6(4Z,7Z,10Z,13Z,16Z,19Z)/18:0); CL(22:5(4Z,7Z,10Z,13Z,16Z)/22:5(7Z,10Z,13Z,16Z,19Z)/22:6(4Z,7Z,10Z,13Z,16Z,19Z)/18:0); Clupanodonoyl-CoA; Coenzyme A; Cytidine monophosphate; Cytidine triphosphate; Dihydroxyacetone phosphate; Glycerol 3-phosphate; Hydrogen Ion; LPA(22:5(4Z,7Z,10Z,13Z,16Z)/0:0); NAD; NADH; Osbondoyl-CoA; PA(22:5(4Z,7Z,10Z,13Z,16Z)/22:5(7Z,10Z,13Z,16Z,19Z)); PG(22:5(4Z,7Z,10Z,13Z,16Z)/22:5(7Z,10Z,13Z,16Z,19Z)); PGP(22:5(4Z,7Z,10Z,13Z,16Z)/22:5(7Z,10Z,13Z,16Z,19Z)); Phosphate; Pyrophosphate; Water

Steps
1. NADH + Dihydroxyacetone phosphate + Hydrogen Ion => NAD + Glycerol 3-phosphate; catalyst: Glycerol-3-phosphate dehydrogenase [NAD(+)], cytoplasmic (Gpd1)
2. Osbondoyl-CoA + Glycerol 3-phosphate => Coenzyme A + LPA(22:5(4Z,7Z,10Z,13Z,16Z)/0:0); catalyst: Glycerol-3-phosphate acyltransferase 1, mitochondrial (Gpam)
3. Clupanodonoyl-CoA + LPA(22:5(4Z,7Z,10Z,13Z,16Z)/0:0) => Coenzyme A + PA(22:5(4Z,7Z,10Z,13Z,16Z)/22:5(7Z,10Z,13Z,16Z,19Z)); catalyst: 1-acyl-sn-glycerol-3-phosphate acyltransferase epsilon (Agpat5)
4. Transport: PA(22:5(4Z,7Z,10Z,13Z,16Z)/22:5(7Z,10Z,13Z,16Z,19Z)) [Mitochondrial Outer Membrane] => PA(22:5(4Z,7Z,10Z,13Z,16Z)/22:5(7Z,10Z,13Z,16Z,19Z)) [Mitochondrial Inner Membrane]
5. Cytidine triphosphate + PA(22:5(4Z,7Z,10Z,13Z,16Z)/22:5(7Z,10Z,13Z,16Z,19Z)) => Pyrophosphate + CDP-DG(22:5(4Z,7Z,10Z,13Z,16Z)/22:5(7Z,10Z,13Z,16Z,19Z)); catalyst: Phosphatidate cytidylyltransferase 2 (Cds2); EC 2.7.7.41
6. CDP-DG(22:5(4Z,7Z,10Z,13Z,16Z)/22:5(7Z,10Z,13Z,16Z,19Z)) + Glycerol 3-phosphate => Cytidine monophosphate + PGP(22:5(4Z,7Z,10Z,13Z,16Z)/22:5(7Z,10Z,13Z,16Z,19Z)); catalyst: CDP-diacylglycerol--glycerol-3-phosphate 3-phosphatidyltransferase, mitochondrial (Pgs1); EC 2.7.8.5
7. Water + PGP(22:5(4Z,7Z,10Z,13Z,16Z)/22:5(7Z,10Z,13Z,16Z,19Z)) => Phosphate + PG(22:5(4Z,7Z,10Z,13Z,16Z)/22:5(7Z,10Z,13Z,16Z,19Z)); catalyst: Phosphatidylglycerophosphatase and protein-tyrosine phosphatase 1 (Ptpmt1)
8. PG(22:5(4Z,7Z,10Z,13Z,16Z)/22:5(7Z,10Z,13Z,16Z,19Z)) + CDP-DG(22:6(4Z,7Z,10Z,13Z,16Z,19Z)/18:0) => Cytidine monophosphate + CL(22:5(4Z,7Z,10Z,13Z,16Z)/22:5(7Z,10Z,13Z,16Z,19Z)/22:6(4Z,7Z,10Z,13Z,16Z,19Z)/18:0); catalyst: Cardiolipin synthase (CMP-forming) (Crls1)

Linked pathways
Glycolysis via Dihydroxyacetone phosphate